Escherichia coli 042 (maitevs/proyecto_redes): Tyrosine, Tryptophan, and Phenylalanine Metabolism
Organism: Escherichia coli 042
19 reactions and 29 genes.
The model file names no subsystems; reactions are grouped by the subsystem or pathway that their identifiers have in BiGG, VMH, KEGG or MetaCyc, so a group may be only a fragment of its pathway.

1. Amidase, EC 3.5.1.11, 3.5.1.4
   H2O + 2-Phenylacetamide → Ammonium + Phenylacetate  (cytosol)
   Genes: EC042_RS01280

2. 3-deoxy-D-arabino-heptulosonate 7-phosphate synthetase, EC 2.5.1.54
   D-Erythrose 4-phosphate + H2O + Phosphoenolpyruvate → 2-Dehydro-3-deoxy-D-arabino-heptonate 7-phosphate + phosphate  (cytosol)
   Genes: unknown gene and (EC042_RS15005 or EC042_RS04070 or EC042_RS09935) and unknown gene

3. 3-dehydroquinate synthase, EC 4.2.3.4
   2-Dehydro-3-deoxy-D-arabino-heptonate 7-phosphate → 3-Dehydroquinate + phosphate  (cytosol)
   Genes: WP_000439850.1 or EC042_RS19445

4. 3-dehydroquinate dehydratase, irreversible, EC 4.2.1.10
   3-Dehydroquinate → 3-Dehydroshikimate + H2O  (cytosol)
   Genes: EC042_RS09870

5. Shikimate dehydrogenase, EC 1.1.1.25, 1.1.1.282
   3-Dehydroshikimate + H+ + NADPH ⇌ NADP+ + Shikimate  (cytosol)
   Genes: EC042_RS18965 or EC042_RS09865 or WP_000451231.1 or WP_000383469.1

6. Shikimate kinase, EC 2.7.1.71
   ATP-energy + Shikimate → ADP + H+ + Shikimate 5-phosphate  (cytosol)
   Genes: 216592_3_3792_1_peg

7. 3-phosphoshikimate 1-carboxyvinyltransferase, EC 2.5.1.19
   Phosphoenolpyruvate + Shikimate 5-phosphate ⇌ 5-O-(1-Carboxyvinyl)-3-phosphoshikimate + phosphate  (cytosol)
   Genes: 216592_3_1031_6_peg

8. Chorismate synthase, EC 4.2.3.5
   5-O-(1-Carboxyvinyl)-3-phosphoshikimate → Chorismate + phosphate  (cytosol)
   Genes: 216592_3_2689_peg

9. Anthranilate synthase, EC 4.1.3.27
   Chorismate + L-glutamine → Anthranilate + L-glutamate + H+ + Pyruvate  (cytosol)
   Genes: 216592_3_1439_2_5_peg or 216592_3_1440_1_peg

10. Anthranilate phosphoribosyltransferase, EC 2.4.2.18
   Anthranilate + 5-Phospho-alpha-D-ribose 1-diphosphate → Diphosphate + N-(5-Phospho-D-ribosyl)anthranilate  (cytosol)
   Genes: 216592_3_1439_2_5_peg

11. Phenylalanine Transaminase, EC 2.6.1.1, 2.6.1.5, 2.6.1.57
   2-Oxoglutarate + L-phenylalanine ⇌ L-glutamate + Keto-phenylpyruvate  (cytosol)
   Genes: 216592_3_1052_21_peg or 216592_3_2363_20_peg or 216592_3_4590_16_peg

12. Tyrosine Transaminase, EC 2.6.1.1, 2.6.1.5, 2.6.1.57
   2-Oxoglutarate + L-tyrosine ⇌ 3-(4-hydroxyphenyl)pyruvate + L-glutamate  (cytosol)
   Genes: 216592_3_1052_21_peg or 216592_3_2363_20_peg or 216592_3_4590_16_peg

13. Chorismate mutase, EC 5.4.99.5
   Chorismate → Prephenate  (cytosol)
   Genes: 216592_3_2930_10_13_peg or 216592_3_2931_10_23_peg or 216592_3_520_10_peg

14. Prephenate dehydratase, EC 4.2.1.51, 4.2.1.91
   H+ + Prephenate → CO2 + H2O + Keto-phenylpyruvate  (cytosol)
   Genes: 216592_3_2930_10_13_peg

15. Prephenate dehydrogenase, EC 1.3.1.12
   NAD+ + Prephenate → 3-(4-hydroxyphenyl)pyruvate + CO2 + NADH  (cytosol)
   Genes: 216592_3_2931_10_23_peg

16. PrephenateNADP+ oxidoreductase(decarboxylating), EC 1.3.1.13
   NADP+ + Prephenate → 3-(4-hydroxyphenyl)pyruvate + CO2 + NADPH  (cytosol)
   Genes: EC042_RS15000

17. Indole-3-glycerol-phosphate synthase, EC 4.1.1.48
   1-(2-Carboxyphenylamino)-1-deoxy-D-ribulose 5-phosphate + H+ → C-(3-Indolyl)-glycerol 3-phosphate + CO2 + H2O  (cytosol)
   Genes: 216592_3_1438_9_6_peg

18. Tryptophan synthase (indoleglycerol phosphate), EC 4.2.1.20
   C-(3-Indolyl)-glycerol 3-phosphate + L-serine → Glyceraldehyde 3-phosphate + H2O + L-tryptophan  (cytosol)
   Genes: 216592_3_1436_10_peg or 216592_3_1437_11_peg

19. Tryptophan synthase (indole), EC 4.2.1.122, 4.2.1.20
   Indole + L-serine → H2O + L-tryptophan  (cytosol)
   Genes: (EC042_RS07300 and EC042_RS07295) or EC042_RS02120